AGORA2 Escherichia coli KTE200: Exchange/demand reaction
Organism: Escherichia coli KTE200
581 reactions and 114 genes.

1. Demand for ATP, Cytosolic
   ATP + H2O -> ADP + H+ + phosphate  (cytosol)

2. DNA replication
   -> DNA replication  (cytosol)
   Genes: A15A_RS04415 and (WP_000918827.1 or WP_000155904.1 or A15A_RS01060) and A15A_RS01285 and A15A_RS22105 and A15A_RS10145 and unknown gene and (A15A_RS04425 or WP_000072065.1) and A15A_RS03315 and (A15A_RS02690 or A15A_RS24190 or WP_000290833.1) and unknown gene and A15A_RS19540 and unknown gene and (A15A_RS10955 or WP_001281251.1) and unknown gene and A15A_RS17105 and unknown gene and A15A_RS03900 and (A15A_RS04410 or WP_000059111.1) and unknown gene and (WP_001309471.1 or A15A_RS15715) and A15A_RS01220 and A15A_RS20500 and unknown gene

3. Protein biosynthesis
   -> Protein biosynthesis  (cytosol)
   Genes: A15A_RS06610 and unknown gene and A15A_RS06650 and A15A_RS06495 and A15A_RS06615 and A15A_RS06640 and A15A_RS22180 and (A15A_RS02360 or A15A_RS07500) and A15A_RS06570 and A15A_RS06550 and A15A_RS13660 and A15A_RS06645 and A15A_RS06605 and A15A_RS05205 and A15A_RS02010 and A15A_RS06545 and A15A_RS06535 and A15A_RS13655 and A15A_RS06490 and A15A_RS12925 and unknown gene and A15A_RS04405 and A15A_RS17855 and A15A_RS20220 and A15A_RS13670 and A15A_RS19530 and (A15A_RS03310 or A15A_RS21355) and unknown gene and A15A_RS22875 and A15A_RS08520 and A15A_RS05200 and A15A_RS03075 and A15A_RS01995 and A15A_RS08920 and A15A_RS06660 and A15A_RS14060 and A15A_RS00275 and unknown gene and A15A_RS01740 and A15A_RS09380 and (WP_000004443.1 or A15A_RS06695) and A15A_RS03085 and A15A_RS11545 and A15A_RS04805 and A15A_RS18030 and A15A_RS12875 and A15A_RS22085 and A15A_RS06525 and A15A_RS17160 and A15A_RS06575 and A15A_RS02000 and A15A_RS00575 and A15A_RS06620 and A15A_RS06625 and A15A_RS06595 and A15A_RS03080 and A15A_RS08905 and A15A_RS22865 and A15A_RS06565 and A15A_RS13675 and A15A_RS06305 and A15A_RS06600 and (A15A_RS06635 or A15A_RS21360) and A15A_RS13665 and A15A_RS06530 and A15A_RS00470 and A15A_RS04810 and A15A_RS06555 and A15A_RS06540 and A15A_RS01065 and A15A_RS00280 and A15A_RS00475 and A15A_RS10185 and A15A_RS06580 and A15A_RS06585 and A15A_RS06590 and A15A_RS06560

4. RNA transcription
   -> RNA transcription  (cytosol)
   Genes: A15A_RS03070 and (A15A_RS01055 or WP_000437375.1) and (WP_000239730.1 or A15A_RS04400) and (A15A_RS00555 or WP_001031055.1) and A15A_RS10495 and A15A_RS06655 and A15A_RS01110 and A15A_RS08915 and unknown genes and A15A_RS03065 and A15A_RS09115 and unknown gene

Boundary reactions, cytosol, leaves the system: 4-Hydroxy-benzyl alcohol; 5-deoxyribose; 5-Methylthio-D-ribose; S-Adenosyl-4-methylthio-2-oxobutanoate; glycolaldehyde; Hydroquinone; Sodium; Biotin; 5-Deoxyadenosine; glycine betaine; KDO(2)-lipid IV(A) with laurate; [ThiS protein].

Boundary reactions, cytosol, both ways: 4,5-dihydroxy-2,3-pentanedione; Produced biomass; 5,6-Dimethylbenzimidazole; Sulfur; Thiocarboxy-[ThiS protein].

Boundary reactions, extracellular space, both ways: 1,5-Diaminopentane; 1-hydroxy S-ibuprofen; 1-hydroxy S-ibuprofen-glucuronide; 1-OH-midazolam-glucuronide; 1-OH-midazolam; 2-Dehydro-3-deoxy-D-gluconate; 2-Demethylmenaquinone 8; 2-hydroxy-atorvastatin-acid / ortho-hydroxy-atorvastatin acid; 2-hydroxy-atorvastatin-acyl-glucuronide; 2-hydroxy-atorvastatin-lactone / ortho-hydroxy-atorvastatin lactone; 2-hydroxy-atorvastatin-lactone-glucuronide; 2-hydroxy-S-ibuprofen; 2-hydroxy S-ibuprofen-glucuronide; 2-Oxobutanoate; 2-Hydroxycarbamazepine; 2-Hydroxy Carbamazepine Glucuronide; 2-Hydroxymetronidazole; 2-Hydroxymetronidazole Glucuronide; (3,4-dihydroxyphenyl)acetate; L-dopa; 3-hydroxy S-ibuprofen; 3-hydroxy S-ibuprofen-glucuronide; 3-Hydroxyphenylacetate; 3-methoxy-acetaminophen; 3-Hydroxycarbamazepine; 3-Hydroxy Carbamazepine Glucuronide; 3-Hydroxydesloratadine; 3-Hydroxydesloratadine Glucuronide; 3-Hydroxy N-Desethylamiodarone (3-Hydroxy_MDEA) (M8); 3-Hydroxy N-Desethylamiodarone Glucuronide (3-Hydroxy_MDEA_Glc) (M15); 3-Hydroxymorphinan; 3-Hydroxymorphinan O-Glucuronide; 4-Aminobutanoate; 4-Aminobenzoate; 4-Dehydroxytempol; 4-Dehydroxytempol 1-O-Glucuronide; 4-OH-midazolam-glucuronide; 4-Hydroxydiclofenac; 4-Hydroxydiclofenac Glucuronide; 4-Hydroxybenzyl Ketoprofen; 4-Hydroxybenzyl Ketoprofen Glucuronide; 4-Hydroxy Levamisole (M1); 4-Hydroxy Levamisole Glucuronide; 4-Hydroxymethamphetamine; 4-Hydroxymethamphetamine Glucuronide; 4-Hydroxypropanolol; 4-Hydroxypropranolol Glucuronide; 4-Hydroxytriazolam; 4-Hydroxy Triazolam Glucuronide; 4-Hydroxyvoriconazole; 4-Hydroxyvoriconazole Glucuronide; 4-OH-midazolam; 5-Aminosalicylic Acid (Mesalamine); 5-Fluorouracil; 5-Methyltetrahydrofolate; 5-Hydroxy-Sulfapyridine; 5-Hydroxy-Sulfapyridine-O-Glucuronide; 5-hydroxy-fluvastatin; 5-hydroxy-fluvastatin-glucuronide; 6-beta-OH-gliclazide; 6-beta-OH-gliclazide-glucuronide; 6-hydroxy-fluvastatin; 6-hydroxy-fluvastatin-glucuronide; 7-Aminoclonazepam; 7-beta-OH-gliclazide; 7-beta-OH-gliclazide-glucuronide; 7-Dehydrochenodeoxycholate; 3alpha,12alpha-Dihydroxy-7-oxo-5beta-cholanate; 7-hydroxy-Efavirenz; 7-hydroxy-Efavirenz Glucuronide; 8,14-Dihydroxyefavirenz; 8,14-Dihydroxyefavirenz Glucuronide; 8-hydroxy-Efavirenz; 8-hydroxy-Efavirenz Glucuronide; chenodeoxycholate; L-cysteate(1-); N-Hydroxylated Phenacetin; N-Hydroxylated Phenacetin Glucuronide; R-6-Hydroxywarfarin; R-6-Hydroxywarfarin Glucuronate; R-7-Hydroxywarfarin; R-7-Hydroxy Warfarin Glucuronate; R-8-Hydroxywarfarin; R-8-Hydroxywarfarin Glucuronate; S-4-Hydroxywarfarin; S-4-Hydroxywarfarin Glucuronate; S-6-Hydroxywarfarin; S-6-Hydroxywarfarin Glucuronate; Acetate; N-Acetyl-5-Aminosalicylic Acid; Acetyl 4-Aminobenzoylglycine; Acetyl 4-Aminobenzoylglycine Glucuronide; Acetoacetate; Acetaldehyde; N-acetyl-D-glucosamine; N-Acetylisoniazid; acetaminophen/ paracetamol; Acetaminophen Glucuronide; Acetaminophen glucuronide; Adenosine; Adenosylcobalamin; 2-Oxoglutarate; D-alanine; L-alanine; L-alanyl-L-aspartate; L-alanyl-L-glutamine; L-alanyl-L-glutamate; L-alanylglycine; L-alanyl-L-histidine; L-alanyl-L-leucine; L-alanyl-L-threonine; Allantoin; 4-Hydroxyalprazolam; 4-Hydroxyalprazolam Glucuronide; Alpha-Hydroxyalprazolam; Alpha-Hydroxyalprazolam Glucuronide; Desmethylalfentanil (AM14); Desmethylalfentanil Glucuronide (AM14 Glucuronide); AM1c (cyclosporine); AM1c-glucuronide (cyclosporine); N-(4-Hydroxyphenyl)Propanamide (AM5); N-(4-Hydroxyphenyl)Propanamide Glucuronide (AM5 Glucuronide); Desmethylnoralfentanil (AM6); Desmethylnoralfentanil Glucuronide (AM6 Glucuronide); Amiodarone; Carboxylamiodarone (M12); Carboxylamiodarone Glucuronide (M19); Amiodarone Glucuronide (M16); 4-Aminobenzoylglycine; 4-Aminobenzoylglycine Glucuronide; Oxidation Product Of M3 M6; Amantadine M6 Glucuronide; 7-Amino Nitrozepam; L-arabinose; Arbutin; L-arginine; L-asparagine; arsenite; arsenate; L-aspartate; atorvastatin-acid; atorvastatin-acyl-glucuronide / G2; atorvastatin-ether-glucuronide -G1; atorvastatin-lactone; atorvastatin-lactone-ether-glucuronide / G3; (Bis-(P-Hydroxyphenyl)-Pyridyl-2-Methane; Bis-(P-Hydroxy-Phenyl)-Pyridyl-2-Methane Glucuronide; BILR 355; BILR M10; BILR M12.

Boundary reactions, extracellular space, both ways: BILR M14; BILR M15; BILR M16; BILR M7; Bosentan; Bosentan Glucuronide; Biotin; Butyrate; butanesulfonate; benzoate; Benzoic Acid Glucuronide; Benzamide; calcium(2+); S-carboxy ibuprofen; S-carboxy ibuprofen glucuronide; Cob(I)alamin; Cob(II)alamin; Carbamazepine; Carbamazepine Glucuronide; Cadmium; CD6168; CD6168 Glucuronide; L-cysteinylglycine; Chloramphenicol; Chloramphenicol 3-Glucuronide; Choline; Cholate; Citrate; Chloride; Celecoxib; Carboxycelecoxib; Carboxycelecoxib Glucuronide; Celecoxib Glucuronide; Clopidogrel Carboxylic Acid; Clopidogrel Acyl-Beta-D-Glucuronide; Carbon dioxide; Co2+; L-Carnitine; cerivastatin-M1; cerivastatin-M23; cytosine; crotonobetaine; Cu2+; cerivastatin-M1-glucuronide; cerivastatin-M23-glucuronide; Cyanate; Cytidine; Clonazepam; Deaminated Amiodarone (M5); Deaminated Amiodarone Glucuronide (M14); 2-deoxyadenosine; Diclofenac; Diclofenac Acyl Glucuronide; deoxycholic acid; Deoxycytidine; Di-N-Desethylamiodarone (DDEA); Di-N-Desethylamiodarone Glucuronide Conjugate (DDEA_Glc); Desmethylastemizole; Desmethylastemozole Glucuronide; Gemcitabine; 2,2-Difluorodeoxyuridine; glycochenodeoxycholate; Deoxyguanosine; 5,6-Dihydro-5-fluorouracil; 2,3-dihydroxicinnamic acid; 3-(2,3-Dihydroxyphenyl)propanoate; Digoxin; Digoxin 16-Glucuronide; Deoxyinosine; Deleobuvir; Deleobuvir Glucuronide; Dimethylamine; Dimethyl sulfide; Dimethyl sulfoxide; 5-O-Desmethyl Donepezil; 6-O-Desmethyldonepezil; Donepezil Metabolite M11; Donepezil Metabolite M12; Donepezil Metabolite M13; Donepezil Metabolite M14; Donepezil Metabolite M9; Etravarine Dihydroxylated (M4, M5, M6); Etravarine Dihydroxylated Glucuronide; Dihydroxyvoriconazole; Dihydroxyvoriconazole Glucuronide; Dopamine; 2-deoxy-D-ribose; Deoxyuridine; Dextrorphan; Dextrorphan O-Glucuronide; Efavirenz; Efavirenz Glucuronide; Eltrombopag; Eltrombopag Glucuronide (M2); Eltrombopag M3 (Glucuronide Conjugate); Eltrombopag M4 (Glucuronide Conjugate); Estradiol c; 17beta-estradiol 3-glucosiduronic acid; Estriol c; 16-Glucuronide-estriol; Estrone cytosol; estrone 3-glucosiduronic acid; Ethanolamine; ethanesulfonate; Ethanol; Ezetimibe; Ezetimibe Glucuronide; formaldehyde; 5-Fluorocytosine; Fe2+; Fe3+; Ferrichrome; Folate; Formate; D-Fructose; D-Fructuronate; L-Fucose 1-phosphate; Fumarate; fluvastatin; fluvstatin-glucuronide; des-isopropyl-dihydro-fluvastatin-tetranor; des-isopropyl-dihydro-fluvastatin-tetranor-glucuronide; D-Glucose 6-phosphate; D-Galactose; D-Galactarate; D-Galactonate; galactitol; D-Galacturonate; D-Glucosamine; gamma-butyrobetaine; glycocholate; glucuronide-conjugate of 3-methoxy-acetaminophen; D-glucose; D-gluconate; D-glucarate(2-); D-glucuronate; L-glutamine; Galantamine; Galantamine Glucuronide; L-glutamate; Glycine; Glycyl-L-asparagine; Glycyl-L-aspartate; glycine betaine; Glycerol; Glycerol 3-phosphate; Gly-Cys; Glycyl-L-glutamine; Glycyl-L-glutamate; Glycylleucine.

Boundary reactions, extracellular space, both ways: Glycyl-L-methionine; Glycylphenylalanine; Glycylproline; Glycyl-L-tyrosine; Gemfibrozil; Gemfibrozil 1-O-Beta-Glucuronide; Gemfibrozil M1 (4-Ring Hydroxylated Metabolite); Gemfibrozil M2 (Benzyl Alcohol Metabolite); Gemfibrozil M3 (Benzoic Acid Metabolite); M3 Glucuronide; M2 Glucuronide; M1 Glucuronide; Guanosine; glucuronide-thiomethyl-acetaminophen conjugate; proton; Hydrogen; Water; Hexadecanoate (n-C16:0); hexanesulfonate; Hg2+; L-histidine; Hesperetin; Hesperetin 3,7-Diglucuronide; Hesperetin 3-O-Glucuronide (Aglycone Of Hesperidin); Hesperetin 3-O-Sulfate; Hesperetin 3-O-Glucuronide 7-Sulfate; Hesperetin 7-O-Glucuronide (Aglycone Of Hesperidin); Hesperetin 7-O-Sulfate; Hesperetin 7-O-Glucuronide 3-Sulfate; Hypoxanthine; ibuprofen-S; ibuprofen acyl glucuronide; L-Idonate; L-isoleucine; Indomethacin; Indomethacin Glucuronide; indole-3-acetate; Indole; Inosine; Indinavir; Indanyl Glucuronide M1; Isethionic acid; Isoniazid; Isosorbide 5-Mononitrate; Isosorbide 5-Mononitrate 2-Beta-D-Glucuronide; potassium; Ketoprofen (2-(3-Benzoylphenyl)Propionic Acid); Ketoprofen Glucuronide; D-lactate; L-lactate; Lactulose; Lactose; L-leucine; Losartan-E3174/ losartan-M6; Losartan; Losartan-N1-glucuronide; Losartan-M4 (glucuronide derivative); Losartan-N2-glucuronide / Losartan-M7; L-lysine; L-malate; Maltose; Maltohexaose; maltotriose; D-Mannose; D-Mannose 6-phosphate; mannotriose (beta-1,4); Midazolam; Midazolam Glucuronide; Midazolam-Glucuronide; Melibiose; methanol; D-Methionine; L-methionine; L-methionyl-L-alanine; L-methionine-R-sulfoxide; L-Methionine Sulfoxide; magnesium; Misonidazole; Misonidazole Glucuronide; Mn2+; D-Mannitol; 3-(n-Morpholino)Propanesulfonic Acid; Menaquinone 7; Menaquinone 8; Morphine; Morphine 3-Glucuronide; Morphine 6-Glucuronide; methanesulfonate; Metronidazole; Metronidazole Beta-D-Glucuronide; Sodium; Nicotinate; Nicotinamide; Nitrosochloramphenicol; Ammonium; NMN; Nitrite; Nitrate; Nisoldipine (M5); Nisoldipine (M5) Glucuronide; Norverapamil; Norverapamil Glucuronide; Nitrazepam, Benzalin, Neozepam; O2; octadecanoate (n-C18:0); O-Desmethylepigalantamine; O-Desmethylepigalantamine Glucuronide; O-Desmethylgalantamine; O-Desmethylgalantamine Glucuronide; Etravarine Monohydroxylated (M1, M2, M3); Etravarine Monohydroxylated Glucuronide (M7); P-Hydroxyphenobarbital; Phenobarbital O-Glucuronide; Ornithine; oxalate(2-); phenylacetate; Lead; p-Cresol; L-phenylalanine; Protoheme; p-hydroxyphenylpropionic acid; 3-(3-Hydroxyphenyl)Propionate Glucuronide; Phenacetin Glucuronide; hydrogenphosphate; Pimelate; (R)-Pantothenate; Propionate; Diphosphate; Phenylpropanoate; L-proline; Probenecid; Probenecid Acyl Beta-D-Glucuronide; Prontosil; Prontosil Glucuronide; Propranolol; Propranolol Glucuronide; Paroxetine Mi; Paroxetine Mii; Paroxetine Mii Glucuronide; Paroxetine Mi Glucuronide; Putrescine; pitavastatin; pitavastatin-glucuronide; pravastatin; pravastatin glucuronide; Pyridoxamine; Pyridoxal; Pyridoxine; R406; Lactam N-Glucuronide Of R406.

Boundary reactions, extracellular space, both ways: R529; Glucuronide R529; R788 (Fostamatinib); Regorafenib; regorafenib-N-ß-glucuronide; Repaglinide; Repaglinide Acyl-Beta-D-Glucuronide; D-ribose; Riboflavin; L-Rhamnose; SKF 104557 (N-Despropyl Ropinirole); SKF 104557 Carbamyl Glucuronide; SKF 96990; SKF 96990 Glucuronide; Hydroxy Ropinirole; SKF 89124 Glucuronide; rosuvastatin; rosuvastatin-glucuronide; Salicin; Sb-611855 (Intermediate Of M3); Sb_Y (Intermediate Of M4); D-glucitol; SCH 488128; SCH 57871; SCH 57871 Glucuronide; selenate; selenite; D-serine; L-serine; Nw 1689 (N-Dealkylated Safinamide); Nw 1689 Acyl Glucuronide; Sulfathiazole; Sulfathiazole Glucuronide; Siroheme; simvastatin-acyl-glucuronide; 2-Sulfamoylacetylphenol; 2-Sulfamoylacetylphenol Glucuronide; simvastatin dihydroxy acid form; SN-38; SN38 glucuronide; sulfate; Spermidine; Sulfinpyrazone; Sulfinpyrazone Glucuronide; Sulfinpyrazone Sulfone; Sulfinpyrazone Sulfone Glucuronide; Sitagliptin; Sitagliptin M3 (Ether Glucuronide Conjugate Of A Hydroxylated Derivative); Sitagliptin M4 (N-Carbomyl Glucuronide Conjugate); Succinate; Sucrose; sulfoacetate; D-Tagaturonate; N-(2-Methyl-3-Chlorophenyl)-Anthranilic Acid; Taurine; taurocholate; taurochenodeoxycholate; Taurodeoxycholic acid; Troglitazone; Troglitazone Glucuronide; 5,6,7,8-Tetrahydrofolate; Thiamin; L-threonine; thiomethyl-sulphoxide-conjugate-acetaminophen; Thymidine; Tolfenamic Acid; Tolfenamic Acid 1A; Tolfenamic Acid 1B; Tolfenamic Acid 1X; Tolfenamic Acid 2; Tolfenamic Acid 2A; Tolfenamic Acid 3; Tolfenamic Acid 4; N-(2-Hydroxymethyl-3-Chlorophenyl)-Anthranilic Acid; N-(2-Hydroxymethyl-3-Chloro-4-Hydroxyphenyl)-Anthranilic Acid; N-(2-Formyl-3-Chlorophenyl) Anthranilic Acid; N-(2-Methyl-3- Chloro-4-Hydroxyphenyl)-Anthranilic Acid; Tolfenamic Acid M4A; N-(2-Methyl-3-Chloro-5-Hydroxyphenyl)-Anthranilic Acid; Tolfenamic Acid M5A; Tolfenamic Acid M5B; N-(2-Carboxy-3-Chlorophenyl)-Anthranilic Acid; N-(2-Methyl-3-Chloro-4-Metoxyphenyl)-Anthranilic Acid; Telmisartan; Telmisartan Glucuronide; trimethylamine; thiomethyl-conjugate-acetaminophen; Trimethylamine N-oxide; Tolcapone; Tolcapone N-Acetyl Amino Metabolite; Tolcapone N-Acetyl Amino Glucuronide; Tolcapone Amine Derivative; Tolcapone Amine Glucuronide; Tolcapone 3-Beta-D-Glucuronide; Tempol 1-O-Glucuronide And 4-O-Glucoside; Tempol 4-O-Glucoside; Tempol 4-O-Glucuronide; Tempol Hydroxylamine; Trehalose; L-tryptophan; thiomethyl-sulphoxide-acetaminophen-glucuronide; thiosulfate(2-); tetradecanoate (n-C14:0); L-tyrosine; uracil; Uridine; L-valine; Xanthine; aldehydo-D-xylose; Zinc.

Genes: A15A_RS04415, WP_000918827.1, WP_000155904.1, A15A_RS01060, A15A_RS01285, A15A_RS22105, A15A_RS10145, A15A_RS04425, WP_000072065.1, A15A_RS03315, A15A_RS02690, A15A_RS24190, WP_000290833.1, A15A_RS19540, A15A_RS10955, WP_001281251.1, A15A_RS17105, A15A_RS03900, A15A_RS04410, WP_000059111.1, WP_001309471.1, A15A_RS15715, A15A_RS01220, A15A_RS20500, A15A_RS06610, A15A_RS06650, A15A_RS06495, A15A_RS06615, A15A_RS06640, A15A_RS22180, A15A_RS02360, A15A_RS07500, A15A_RS06570, A15A_RS06550, A15A_RS13660, A15A_RS06645, A15A_RS06605, A15A_RS05205, A15A_RS02010, A15A_RS06545, A15A_RS06535, A15A_RS13655, A15A_RS06490, A15A_RS12925, A15A_RS04405, A15A_RS17855, A15A_RS20220, A15A_RS13670, A15A_RS19530, A15A_RS03310, A15A_RS21355, A15A_RS22875, A15A_RS08520, A15A_RS05200, A15A_RS03075, A15A_RS01995, A15A_RS08920, A15A_RS06660, A15A_RS14060, A15A_RS00275, A15A_RS01740, A15A_RS09380, WP_000004443.1, A15A_RS06695, A15A_RS03085, A15A_RS11545, A15A_RS04805, A15A_RS18030, A15A_RS12875, A15A_RS22085, A15A_RS06525, A15A_RS17160, A15A_RS06575, A15A_RS02000, A15A_RS00575, A15A_RS06620, A15A_RS06625, A15A_RS06595, A15A_RS03080, A15A_RS08905, A15A_RS22865, A15A_RS06565, A15A_RS13675, A15A_RS06305, A15A_RS06600, A15A_RS06635, A15A_RS21360, A15A_RS13665, A15A_RS06530, A15A_RS00470, A15A_RS04810, A15A_RS06555, A15A_RS06540, A15A_RS01065, A15A_RS00280, A15A_RS00475, A15A_RS10185, A15A_RS06580, A15A_RS06585, A15A_RS06590, A15A_RS06560, A15A_RS03070, A15A_RS01055, WP_000437375.1, WP_000239730.1, A15A_RS04400, A15A_RS00555, WP_001031055.1, A15A_RS10495, A15A_RS06655, A15A_RS01110, A15A_RS08915, A15A_RS03065, A15A_RS09115